Tyrosine metabolism in Pseudomonas putida KT2440
Subsystem of CA2 (SystemsBioinformatics/pub-data), a genome-scale metabolic model of Pseudomonas putida KT2440. It holds 5 reactions and 5 genes.
The model file names no subsystems; reactions are grouped by the subsystem or pathway that their identifiers have in BiGG, VMH, KEGG or MetaCyc, so a group may be only a fragment of its pathway.

reaction | equation | compartment | EC | gene rule | PMID
R_34HPPOR: 4 Hydroxyphenylpyruvateoxygen oxidoreductase | O2 + 3-(4-Hydroxyphenyl)pyruvate -> CO2 + Homogentisate | cytosol | 1.13.11.27 | PP_3433 | -
R_HGNTOR: Homogentisateoxygen 1 2 oxidoreductase  decyclizing | O2 + Homogentisate -> H+ + 4 Maleylacetoacetate | cytosol | 1.13.11.5 | PP_4621 | -
R_MACACI: Maleylacetoacetate isomerase | 4 Maleylacetoacetate -> 4 Fumarylacetoacetate | cytosol | 5.2.1.2 | PP_4619 | -
R_FUMAC: Fumarylacetoacetase | H2O + 4 Fumarylacetoacetate -> H+ + Acetoacetate + Fumarate | cytosol | 3.7.1.2 | PP_4620 | -
R_HHDDI: 2-hydroxyhepta-2,4-diene-1,7-dioate isomerase | 2-Hydroxyhepta-2-4-dienedioate <-> 2-Oxohept-3-ene-1,7-dioate | cytosol | - | PP_5153 | -

Genes: PP_3433, PP_4620, PP_4621, PP_5153, PP_4619